AGORA2 Escherichia coli P0298942 6: Purine catabolism
Organism: Escherichia coli P0298942 6
15 reactions and 16 genes.

- 5-amino-1-(5-phospho-D-ribosyl)imidazole-4-carboxylate + H+ → 5-amino-1-(5-phospho-D-ribosyl)imidazole + CO2 in the cytosol. 5aizc decarboxylase (EC 4.1.1.21), encoded by (ECP02989426_RS04355 and ECP02989426_RS04350) or ECP02989426_RS04350 or ECP02989426_RS04355.
- Adenosine + H2O + H+ → Inosine + Ammonium in the cytosol. Adenosine Deaminase (EC 3.5.4.4), encoded by ECP02989426_RS10495.
- Inosine + phosphate ⇌ Hypoxanthine + alpha-D-Ribose 1-phosphate in the cytosol. Purine-Nucleoside Phosphorylase (Inosine) (EC 2.4.2.1, 2.4.2.15), encoded by ECP02989426_RS25980.
- Deoxyinosine + phosphate ⇌ 2-Deoxy-D-ribose 1-phosphate + Hypoxanthine in the cytosol. Purine-Nucleoside Phosphorylase (Deoxyinosine) (EC 2.4.2.1, 2.4.2.4), encoded by ECP02989426_RS25980.
- 2-deoxyadenosine + phosphate ⇌ 2-Deoxy-D-ribose 1-phosphate + Adenine in the cytosol. Purine-Nucleoside Phosphorylase (Deoxyadenosine) (EC 2.4.2.1), encoded by ECP02989426_RS25980.
- Deoxyguanosine + phosphate ⇌ 2-Deoxy-D-ribose 1-phosphate + Guanine in the cytosol. Purine-Nucleoside Phosphorylase (Deoxyguanosine) (EC 2.4.2.1, 2.4.2.4), encoded by ECP02989426_RS25980.
- Guanine + H2O + H+ → Ammonium + Xanthine in the cytosol. Guanine Deaminase (EC 3.5.4.3), encoded by ECP02989426_RS17075.
- Diphosphate + Xanthosine 5-phosphate ⇌ 5-Phospho-alpha-D-ribose 1-diphosphate + Xanthine in the cytosol. Xanthine phosphoribosyltransferase, reversible (EC 2.4.2.22, 2.4.2.8), encoded by ECP02989426_RS02290 or ECP02989426_RS02985.
- H2O + NAD+ + Xanthine → H+ + NADH + Urate in the cytosol. Xanthine:NAD+ Oxidoreductase (EC 1.17.1.4), encoded by ECP02989426_RS03095 or (ECP02989426_RS16965 and ECP02989426_RS16975 and ECP02989426_RS16970).
- Guanosine + phosphate ⇌ Guanine + alpha-D-Ribose 1-phosphate in the cytosol. Purine-Nucleoside Phosphorylase (Guanosine) (EC 2.4.2.1, 2.4.2.15), encoded by ECP02989426_RS25980.
- Adenosine + H2O → Adenine + D-ribose in the cytosol. adenosine hydrolase (EC 3.2.2.8), encoded by ECP02989426_RS01810 or ECP02989426_RS13470.
- Allantoin + H2O → allantoate + H+ in the cytosol. allantoinase (EC 3.5.2.5), encoded by ECP02989426_RS04300.
- H2O + IMP → Inosine + phosphate in the cytosol. 5-Nucleotidase (IMP) (EC 3.1.3.5, 3.1.3.99), encoded by ECP02989426_RS04135.
- NAD+ + (-)-Ureidoglycolate → H+ + NADH + Oxalureate in the cytosol. ureidoglycolate dehydrogenase (EC 1.1.1.154), encoded by ECP02989426_RS04325.
- NADP+ + (-)-Ureidoglycolate ⇌ H+ + NADPH + Oxalureate in the cytosol. (S)-urdglyc[c]:nad[c]P+ oxidoreductase (EC 1.1.1.154), encoded by ECP02989426_RS04325.

Genes: ECP02989426_RS04355, ECP02989426_RS04350, ECP02989426_RS10495, ECP02989426_RS01810, ECP02989426_RS13470, ECP02989426_RS04300, ECP02989426_RS17075, ECP02989426_RS04135, ECP02989426_RS25980, ECP02989426_RS04325, ECP02989426_RS02290, ECP02989426_RS02985, ECP02989426_RS03095, ECP02989426_RS16965, ECP02989426_RS16975, ECP02989426_RS16970